AGORA2 Helicobacter pylori R32b: genome-scale metabolic model of Helicobacter pylori R32b (version 2.01)
AGORA2 reconstructs the metabolism of human-associated microbes: drafts from KBase/ModelSEED refined with the DEMETER pipeline (Heinken et al. 2023, PMID 36658342).

The model has 1288 reactions, 1329 metabolites and 616 genes. Metabolites by compartment: cytoplasm 1103, extracellular 113, periplasm 113.
Reactions are grouped by the subsystem they have in other AGORA2 strains.

Subsystems (reactions, genes):
- Transport, periplasmatic: 215, 0
- Glycerophospholipid metabolism: 143, 31
- Exchange/demand reaction: 127, 103
- Fatty acid synthesis: 99, 6
- Nucleotide interconversion: 52, 29
- Cell wall biosynthesis: 35, 26
- Lipopolysaccharide biosynthesis: 31, 20
- Folate metabolism: 25, 20
- Arginine and proline metabolism: 24, 32
- Glycolysis/gluconeogenesis: 21, 20
- Ubiquinone and other terpenoid-quinone biosynthesis: 19, 8
- Pentose phosphate pathway: 19, 16
- Peptide metabolism: 18, 2
- Xenobiotics metabolism: 18, 9
- Citric acid cycle: 17, 15
- Valine, leucine, and isoleucine metabolism: 15, 8
- NAD metabolism: 15, 13
- Glycine, serine, alanine, and threonine metabolism: 14, 14
- Methionine and cysteine metabolism: 14, 14
- Terpenoid backbone biosynthesis: 14, 9
- Lysine metabolism: 13, 17
- Tryptophan metabolism: 13, 20
- Flavonoid, isoflavonoid, and polyphenol metabolism: 13, 8
- Vitamin B6 metabolism: 12, 13
- CoA synthesis: 11, 10
- Purine synthesis: 11, 6
- Vitamin B2 metabolism: 11, 10
- Purine catabolism: 10, 12
- Fatty acid oxidation: 10, 10
- Vitamin B12 metabolism: 10, 1
- Alanine and aspartate metabolism: 10, 10
- Miscellaneous: 10, 19
- Phenylalanine metabolism: 10, 12
- Pyruvate metabolism: 9, 19
- Pyrimidine synthesis: 9, 11
- Glutathione metabolism: 8, 5
- Aminosugar metabolism: 8, 11
- Biotin metabolism: 8, 8
- Heme synthesis: 8, 8
- Fructose and mannose metabolism: 8, 10
- Pyrimidine catabolism: 7, 6
- Propanoate metabolism: 7, 13
- Glutamate metabolism: 7, 8
- Thiamine metabolism: 7, 12
- Pentose and glucuronate interconversions: 6, 7
- Respiration: 6, 6
- Tyrosine metabolism: 5, 5
- Sulfur metabolism: 5, 7
- Urea cycle: 5, 7
- Nucleotide sugar metabolism: 4, 2
- Phenylpropanoid biosynthesis: 4, 2
- Drug metabolism: 4, 1
- Galactose metabolism: 4, 8
- Cholesterol metabolism: 4, 3
- O-glycan degradation: 4, 1
- Vitamin A metabolism: 4, 7
- Unassigned: 4, 3
- Beta-alanine metabolism: 3, 4
- N-glycan degradation: 3, 3
- Bile acid metabolism: 3, 1
- Tetrahydrobiopterin metabolism: 3, 3
- Methane metabolism: 3, 2
- Inositol phosphate metabolism: 3, 4
- ROS detoxification: 3, 7
- Ascorbate and aldarate metabolism: 2, 3
- Zeatin biosynthesis: 2, 2
- Aminobenzoate degradation: 2, 2
- Nucleotide salvage pathway: 2, 3
- Atrazine degradation: 2, 2
- Oxidative phosphorylation: 2, 3
- Squalene and cholesterol synthesis: 2, 3
- tRNA Charging: 2, 3
- Glyoxylate and dicarboxylate metabolism: 2, 1
- Selenoamino acid metabolism: 2, 2
- Histidine metabolism: 2, 3
- Taurine and hypotaurine metabolism: 2, 4
- Limonene and pinene degradation: 2, 2
- Benzoate degradation: 1, 1
- Butanoate metabolism: 1, 2
- Carbon fixation pathways in prokaryotes: 1, 2
- Plant polysaccharide degradation: 1, 1
- Steroid metabolism: 1, 1
- Transport, extracellular: 1, 0
- C5-branched dibasic acid metabolism: 1, 2
- Geraniol degradation: 1, 2
- Sphingolipid metabolism: 1, 2
- Histone phosphorylation: 1, 2
- Naphthalene degradation: 1, 1
- Cyanoamino acid metabolism: 1, 2
- Starch and sucrose metabolism: 1, 1
- Isoquinoline alkaloid biosynthesis: 1, 1
- Others: 1, 2
- Bile acid synthesis: 1, 1
- Reactions with no subsystem: 1, 0